modelSCE_Inulinase (edkerk/pcSecYeastSpecies): Transport (part 20 of 40)
Organism: Saccharomyces cerevisiae S288C
9745 reactions and 290 genes.
The model file names no subsystems; reactions are grouped by the subsystem or pathway that their identifiers have in BiGG, VMH, KEGG or MetaCyc, so a group may be only a fragment of its pathway.

4872. YFL054C_Survaliancecplx formation of misfoled protein_Yos9p_Hrd1p_Hrd3p
   8 Ubiquitin_for_Transfer [cytoplasm] + YFL054C_misf_G5 [endoplasmic reticulum] -> 8 Ubiquitin [cytoplasm] + YFL054C_misf_G6 [cytoplasm]

4873. YFL054C_COPII_common_ERGLA_Sec12p_Sar1p_Sec23p_Sec24p_Erv29p COPII formation
   YFL054C_COP_coated [endoplasmic reticulum] -> YFL054C_COP_coated [cytoplasm]

4874. YFL054C_COPII_common_ERGLA_Ypt1p_Uso1p_bug1p_Bet3p_Bet5p_Trs20p_Trs23p_Trs31p_Trs33p COPII fusion
   H2O [cytoplasm] + GTP [cytoplasm] + YFL054C_COP_coated [cytoplasm] -> H+ [cytoplasm] + phosphate [cytoplasm] + GDP [cytoplasm] + YFL054C [Golgi]

4875. YFL054C mature LDSV Arf1p Sec3p Sec5p Sec6p Sec8p Sec10p Sec15p Exo70p Exo84p Sec4p Chc1p Clc1p
   H2O [cytoplasm] + GTP [cytoplasm] + YFL054C_mature [Golgi] -> H+ [cytoplasm] + phosphate [cytoplasm] + GDP [cytoplasm] + YFL054C_folding [cell envelope]

4876. r_1172_1_complex_formation
   YFL054C_folding [cell envelope] -> r_1172_1_complex [cytoplasm]

4877. YFL055W_Post_translation_PSTA_sec_BIP_NEFS_complex
   14 H2O [cytoplasm] + 14 ATP [cytoplasm] + YFL055W_translocate_3 [cytoplasm] -> 14 H+ [cytoplasm] + 14 phosphate [cytoplasm] + 14 ADP [cytoplasm] + YFL055W [endoplasmic reticulum]

4878. YFL055W_Survaliancecplx formation of misfoled protein_Yos9p_Hrd1p_Hrd3p
   8 Ubiquitin_for_Transfer [cytoplasm] + YFL055W_misf_G5 [endoplasmic reticulum] -> 8 Ubiquitin [cytoplasm] + YFL055W_misf_G6 [cytoplasm]

4879. YFL055W_COPII_common_ERGLA_Sec12p_Sar1p_Sec23p_Sec24p_Erv29p COPII formation
   YFL055W_COP_coated [endoplasmic reticulum] -> YFL055W_COP_coated [cytoplasm]

4880. YFL055W_COPII_common_ERGLA_Ypt1p_Uso1p_bug1p_Bet3p_Bet5p_Trs20p_Trs23p_Trs31p_Trs33p COPII fusion
   H2O [cytoplasm] + GTP [cytoplasm] + YFL055W_COP_coated [cytoplasm] -> H+ [cytoplasm] + phosphate [cytoplasm] + GDP [cytoplasm] + YFL055W [Golgi]

4881. YFL055W mature LDSV Arf1p Sec3p Sec5p Sec6p Sec8p Sec10p Sec15p Exo70p Exo84p Sec4p Chc1p Clc1p
   H2O [cytoplasm] + GTP [cytoplasm] + YFL055W_mature [Golgi] -> H+ [cytoplasm] + phosphate [cytoplasm] + GDP [cytoplasm] + YFL055W_folding [cell envelope]

4882. r_1190_1_fwd_complex_formation
   YFL055W_folding [cell envelope] -> r_1190_1_fwd_complex [cytoplasm]

4883. r_1190_1_rvs_complex_formation
   YFL055W_folding [cell envelope] -> r_1190_1_rvs_complex [cytoplasm]

4884. r_1196_2_fwd_complex_formation
   YFL055W_folding [cell envelope] -> r_1196_2_fwd_complex [cytoplasm]

4885. r_1196_2_rvs_complex_formation
   YFL055W_folding [cell envelope] -> r_1196_2_rvs_complex [cytoplasm]

4886. r_1217_3_fwd_complex_formation
   YFL055W_folding [cell envelope] -> r_1217_3_fwd_complex [cytoplasm]

4887. r_1217_3_rvs_complex_formation
   YFL055W_folding [cell envelope] -> r_1217_3_rvs_complex [cytoplasm]

4888. YFR019W_Post_translation_PSTA_sec_BIP_NEFS_complex
   57 H2O [cytoplasm] + 57 ATP [cytoplasm] + YFR019W_translocate_3 [cytoplasm] -> 57 H+ [cytoplasm] + 57 phosphate [cytoplasm] + 57 ADP [cytoplasm] + YFR019W [endoplasmic reticulum]

4889. YFR019W_Survaliancecplx formation of misfoled protein_Yos9p_Hrd1p_Hrd3p
   8 Ubiquitin_for_Transfer [cytoplasm] + YFR019W_misf_G5 [endoplasmic reticulum] -> 8 Ubiquitin [cytoplasm] + YFR019W_misf_G6 [cytoplasm]

4890. YFR019W_COPII_common_ERGLA_Sec12p_Sar1p_Sec23p_Sec24p_Erv29p COPII formation
   YFR019W_COP_coated [endoplasmic reticulum] -> YFR019W_COP_coated [cytoplasm]

4891. YFR019W_COPII_common_ERGLA_Ypt1p_Uso1p_bug1p_Bet3p_Bet5p_Trs20p_Trs23p_Trs31p_Trs33p COPII fusion
   H2O [cytoplasm] + GTP [cytoplasm] + YFR019W_COP_coated [cytoplasm] -> H+ [cytoplasm] + phosphate [cytoplasm] + GDP [cytoplasm] + YFR019W [Golgi]

4892. YFR019W_mature_Direct vacuol transit pathway_Apl6p_Aps3p_Apm3p_Apl5p_Vam3p_Clc1p_Chc1p_Arf1p_Swa2p_Vps1p
   4 H2O [cytoplasm] + 4 GTP [cytoplasm] + YFR019W_mature [Golgi] -> 4 H+ [cytoplasm] + 4 phosphate [cytoplasm] + 4 GDP [cytoplasm] + YFR019W_folding [vacuolar membrane]

4893. r_2876_complex_formation
   YFR019W_folding [vacuolar membrane] -> r_2876_complex [cytoplasm]

4894. r_2877_complex_formation
   YFR019W_folding [vacuolar membrane] -> r_2877_complex [cytoplasm]

4895. r_2878_complex_formation
   YFR019W_folding [vacuolar membrane] -> r_2878_complex [cytoplasm]

4896. r_2879_complex_formation
   YFR019W_folding [vacuolar membrane] -> r_2879_complex [cytoplasm]

4897. r_2880_complex_formation
   YFR019W_folding [vacuolar membrane] -> r_2880_complex [cytoplasm]

4898. r_2881_complex_formation
   YFR019W_folding [vacuolar membrane] -> r_2881_complex [cytoplasm]

4899. r_2882_complex_formation
   YFR019W_folding [vacuolar membrane] -> r_2882_complex [cytoplasm]

4900. r_2883_complex_formation
   YFR019W_folding [vacuolar membrane] -> r_2883_complex [cytoplasm]

4901. Importing YFR033C into m
   YFR033C_peptide [cytoplasm] -> YFR033C_peptide [mitochondrion]

4902. export YFR033C subunit from m
   YFR033C_subunit [mitochondrion] -> YFR033C_subunit [cytoplasm]

4903. YGL001C_Post_translation_PSTA_sec_BIP_NEFS_complex
   9 H2O [cytoplasm] + 9 ATP [cytoplasm] + YGL001C_translocate_3 [cytoplasm] -> 9 H+ [cytoplasm] + 9 phosphate [cytoplasm] + 9 ADP [cytoplasm] + YGL001C [endoplasmic reticulum]

4904. YGL001C_Survaliancecplx formation of misfoled protein_Yos9p_Hrd1p_Hrd3p
   8 Ubiquitin_for_Transfer [cytoplasm] + YGL001C_misf_G5 [endoplasmic reticulum] -> 8 Ubiquitin [cytoplasm] + YGL001C_misf_G6 [cytoplasm]

4905. YGL001C_COPII_common_ERGLA_Sec12p_Sar1p_Sec23p_Sec24p_Erv29p COPII formation
   YGL001C_COP_coated [endoplasmic reticulum] -> YGL001C_COP_coated [cytoplasm]

4906. YGL001C_COPII_common_ERGLA_Ypt1p_Uso1p_bug1p_Bet3p_Bet5p_Trs20p_Trs23p_Trs31p_Trs33p COPII fusion
   H2O [cytoplasm] + GTP [cytoplasm] + YGL001C_COP_coated [cytoplasm] -> H+ [cytoplasm] + phosphate [cytoplasm] + GDP [cytoplasm] + YGL001C [Golgi]

4907. YGL001C mature GLER COPI formation Arf1p Gea1p Gea2p Rer1p Erd2p Cop1p Sec26p Sec27p Sec21p Ret2p Sec28p Ret3p
   2 H2O [cytoplasm] + 2 GTP [cytoplasm] + YGL001C_mature [Golgi] -> 2 H+ [cytoplasm] + 2 phosphate [cytoplasm] + 2 GDP [cytoplasm] + YGL001C_mature_COPI_G1 [cytoplasm]

4908. YGL001C mature GLER COPI uncoating and fission Rer1p Ret2p Cop1p Sec27p Sec21p Bet1p
   YGL001C_mature_COPI_G1 [cytoplasm] -> YGL001C_mature [endoplasmic reticulum]

4909. YGL001C_mature_GLER3_final demand
   YGL001C_mature [endoplasmic reticulum] -> YGL001C_folding [endoplasmic reticulum membrane]

4910. r_0234_complex_formation
   YGL001C_folding [endoplasmic reticulum membrane] -> r_0234_complex [cytoplasm]

4911. r_0235_complex_formation
   YGL001C_folding [endoplasmic reticulum membrane] -> r_0235_complex [cytoplasm]

4912. YGL006W_Post_translation_PSTA_sec_BIP_NEFS_complex
   29 H2O [cytoplasm] + 29 ATP [cytoplasm] + YGL006W_translocate_3 [cytoplasm] -> 29 H+ [cytoplasm] + 29 phosphate [cytoplasm] + 29 ADP [cytoplasm] + YGL006W [endoplasmic reticulum]

4913. YGL006W_Survaliancecplx formation of misfoled protein_Yos9p_Hrd1p_Hrd3p
   8 Ubiquitin_for_Transfer [cytoplasm] + YGL006W_misf_G5 [endoplasmic reticulum] -> 8 Ubiquitin [cytoplasm] + YGL006W_misf_G6 [cytoplasm]

4914. YGL006W_COPII_common_ERGLA_Sec12p_Sar1p_Sec23p_Sec24p_Erv29p COPII formation
   YGL006W_COP_coated [endoplasmic reticulum] -> YGL006W_COP_coated [cytoplasm]

4915. YGL006W_COPII_common_ERGLA_Ypt1p_Uso1p_bug1p_Bet3p_Bet5p_Trs20p_Trs23p_Trs31p_Trs33p COPII fusion
   H2O [cytoplasm] + GTP [cytoplasm] + YGL006W_COP_coated [cytoplasm] -> H+ [cytoplasm] + phosphate [cytoplasm] + GDP [cytoplasm] + YGL006W [Golgi]

4916. YGL006W_mature_Direct vacuol transit pathway_Apl6p_Aps3p_Apm3p_Apl5p_Vam3p_Clc1p_Chc1p_Arf1p_Swa2p_Vps1p
   4 H2O [cytoplasm] + 4 GTP [cytoplasm] + YGL006W_mature [Golgi] -> 4 H+ [cytoplasm] + 4 phosphate [cytoplasm] + 4 GDP [cytoplasm] + YGL006W_folding [vacuolar membrane]

4917. r_4237_complex_formation
   YGL006W_folding [vacuolar membrane] -> r_4237_complex [cytoplasm]

4918. YGL008C_Post_translation_PSTA_sec_BIP_NEFS_complex
   23 H2O [cytoplasm] + 23 ATP [cytoplasm] + YGL008C_translocate_3 [cytoplasm] -> 23 H+ [cytoplasm] + 23 phosphate [cytoplasm] + 23 ADP [cytoplasm] + YGL008C [endoplasmic reticulum]

4919. YGL008C_Survaliancecplx formation of misfoled protein_Yos9p_Hrd1p_Hrd3p
   8 Ubiquitin_for_Transfer [cytoplasm] + YGL008C_misf_G5 [endoplasmic reticulum] -> 8 Ubiquitin [cytoplasm] + YGL008C_misf_G6 [cytoplasm]

4920. YGL008C_COPII_common_ERGLA_Sec12p_Sar1p_Sec23p_Sec24p_Erv29p COPII formation
   YGL008C_COP_coated [endoplasmic reticulum] -> YGL008C_COP_coated [cytoplasm]

4921. YGL008C_COPII_common_ERGLA_Ypt1p_Uso1p_bug1p_Bet3p_Bet5p_Trs20p_Trs23p_Trs31p_Trs33p COPII fusion
   H2O [cytoplasm] + GTP [cytoplasm] + YGL008C_COP_coated [cytoplasm] -> H+ [cytoplasm] + phosphate [cytoplasm] + GDP [cytoplasm] + YGL008C [Golgi]

4922. YGL008C mature LDSV Arf1p Sec3p Sec5p Sec6p Sec8p Sec10p Sec15p Exo70p Exo84p Sec4p Chc1p Clc1p
   H2O [cytoplasm] + GTP [cytoplasm] + YGL008C_mature [Golgi] -> H+ [cytoplasm] + phosphate [cytoplasm] + GDP [cytoplasm] + YGL008C_folding [cell envelope]

4923. YGL012W_Post_translation_PSTA_sec_BIP_NEFS_complex
   12 H2O [cytoplasm] + 12 ATP [cytoplasm] + YGL012W_translocate_3 [cytoplasm] -> 12 H+ [cytoplasm] + 12 phosphate [cytoplasm] + 12 ADP [cytoplasm] + YGL012W [endoplasmic reticulum]

4924. YGL012W_ERADM_sec_Sbh1p_Sss1p_Ssh1p_Cdc48p_Ubx2p_Ufd1p_Npl4p_complex
   8 Ubiquitin_for_Transfer [cytoplasm] + YGL012W_misf_G5 [endoplasmic reticulum] -> 8 Ubiquitin [cytoplasm] + YGL012W_misf_G6 [cytoplasm]

4925. YGL012W_COPII_common_ERGLA_Sec12p_Sar1p_Sec23p_Sec24p_Erv29p COPII formation
   YGL012W_COP_coated [endoplasmic reticulum] -> YGL012W_COP_coated [cytoplasm]

4926. YGL012W_COPII_common_ERGLA_Ypt1p_Uso1p_bug1p_Bet3p_Bet5p_Trs20p_Trs23p_Trs31p_Trs33p COPII fusion
   H2O [cytoplasm] + GTP [cytoplasm] + YGL012W_COP_coated [cytoplasm] -> H+ [cytoplasm] + phosphate [cytoplasm] + GDP [cytoplasm] + YGL012W [Golgi]

4927. YGL012W mature GLER COPI formation Arf1p Gea1p Gea2p Rer1p Erd2p Cop1p Sec26p Sec27p Sec21p Ret2p Sec28p Ret3p
   2 H2O [cytoplasm] + 2 GTP [cytoplasm] + YGL012W_mature [Golgi] -> 2 H+ [cytoplasm] + 2 phosphate [cytoplasm] + 2 GDP [cytoplasm] + YGL012W_mature_COPI_G1 [cytoplasm]

4928. YGL012W mature GLER COPI uncoating and fission Rer1p Ret2p Cop1p Sec27p Sec21p Bet1p
   YGL012W_mature_COPI_G1 [cytoplasm] -> YGL012W_mature [endoplasmic reticulum]

4929. YGL022W Signal peptidase
   H2O [cytoplasm] + YGL022W_translocate_3 [cytoplasm] -> YGL022W [endoplasmic reticulum] + YGL022W_sp [endoplasmic reticulum]

4930. YGL022W_export sp to cytosol
   YGL022W_sp [endoplasmic reticulum] -> YGL022W_sp [cytoplasm]

4931. YGL022W M9 ERADM sec Sbh1p Sss1p Ssh1p Cdc48p Ubx2p Ufd1p Npl4p complex
   8 Ubiquitin_for_Transfer [cytoplasm] + YGL022W_M9_misf_G5 [endoplasmic reticulum] -> 8 Ubiquitin [cytoplasm] + YGL022W_M9_misf_G6 [cytoplasm]

4932. YGL022W M9 ERAD sec Dsk2p Rad23p Png1p Uba1p complex
   YGL022W_M9_misf_G6 [cytoplasm] -> 6 N-acetyl-alpha-D-glucosamine 1-phosphate [cytoplasm] + 21 D-mannose [endoplasmic reticulum] + YGL022W_misfolding [cytoplasm]

4933. YGL022W_M8_COPII_common_ERGLA_Sec12p_Sar1p_Sec23p_Sec24p_Erv29p COPII formation
   YGL022W_M8_COP_coated [endoplasmic reticulum] -> YGL022W_M8_COP_coated [cytoplasm]

4934. YGL022W_M8_COPII_common_ERGLA_Ypt1p_Uso1p_bug1p_Bet3p_Bet5p_Trs20p_Trs23p_Trs31p_Trs33p COPII fusion
   H2O [cytoplasm] + GTP [cytoplasm] + YGL022W_M8_COP_coated [cytoplasm] -> H+ [cytoplasm] + phosphate [cytoplasm] + GDP [cytoplasm] + YGL022W_M8 [Golgi]

4935. YGL022W M8 GNG G4 mature GLER COPI formation Arf1p Gea1p Gea2p Rer1p Erd2p Cop1p Sec26p Sec27p Sec21p Ret2p Sec28p Ret3p
   2 H2O [cytoplasm] + 2 GTP [cytoplasm] + YGL022W_M8_GNG_G4_mature [Golgi] -> 2 H+ [cytoplasm] + 2 phosphate [cytoplasm] + 2 GDP [cytoplasm] + YGL022W_M8_GNG_G4_mature_COPI_G1 [cytoplasm]

4936. YGL022W M8 GNG G4 mature GLER COPI uncoating and fission Rer1p Ret2p Cop1p Sec27p Sec21p Bet1p
   YGL022W_M8_GNG_G4_mature_COPI_G1 [cytoplasm] -> YGL022W_mature [endoplasmic reticulum]

4937. Importing YGL026C into n
   YGL026C_peptide [cytoplasm] -> YGL026C_peptide [nucleus]

4938. export YGL026C subunit from n
   YGL026C_subunit [nucleus] -> YGL026C_subunit [cytoplasm]

4939. YGL027C Signal peptidase
   H2O [cytoplasm] + YGL027C_translocate_3 [cytoplasm] -> YGL027C [endoplasmic reticulum] + YGL027C_sp [endoplasmic reticulum]

4940. YGL027C_export sp to cytosol
   YGL027C_sp [endoplasmic reticulum] -> YGL027C_sp [cytoplasm]

4941. YGL027C M9 ERADM sec Sbh1p Sss1p Ssh1p Cdc48p Ubx2p Ufd1p Npl4p complex
   8 Ubiquitin_for_Transfer [cytoplasm] + YGL027C_M9_misf_G5 [endoplasmic reticulum] -> 8 Ubiquitin [cytoplasm] + YGL027C_M9_misf_G6 [cytoplasm]

4942. YGL027C M9 ERAD sec Dsk2p Rad23p Png1p Uba1p complex
   YGL027C_M9_misf_G6 [cytoplasm] -> 8 N-acetyl-alpha-D-glucosamine 1-phosphate [cytoplasm] + 28 D-mannose [endoplasmic reticulum] + YGL027C_misfolding [cytoplasm]

4943. YGL027C_M8_COPII_common_ERGLA_Sec12p_Sar1p_Sec23p_Sec24p_Erv29p COPII formation
   YGL027C_M8_COP_coated [endoplasmic reticulum] -> YGL027C_M8_COP_coated [cytoplasm]

4944. YGL027C_M8_COPII_common_ERGLA_Ypt1p_Uso1p_bug1p_Bet3p_Bet5p_Trs20p_Trs23p_Trs31p_Trs33p COPII fusion
   H2O [cytoplasm] + GTP [cytoplasm] + YGL027C_M8_COP_coated [cytoplasm] -> H+ [cytoplasm] + phosphate [cytoplasm] + GDP [cytoplasm] + YGL027C_M8 [Golgi]

4945. YGL027C M8 GNG G4 mature GLER COPI formation Arf1p Gea1p Gea2p Rer1p Erd2p Cop1p Sec26p Sec27p Sec21p Ret2p Sec28p Ret3p
   2 H2O [cytoplasm] + 2 GTP [cytoplasm] + YGL027C_M8_GNG_G4_mature [Golgi] -> 2 H+ [cytoplasm] + 2 phosphate [cytoplasm] + 2 GDP [cytoplasm] + YGL027C_M8_GNG_G4_mature_COPI_G1 [cytoplasm]

4946. YGL027C M8 GNG G4 mature GLER COPI uncoating and fission Rer1p Ret2p Cop1p Sec27p Sec21p Bet1p
   YGL027C_M8_GNG_G4_mature_COPI_G1 [cytoplasm] -> YGL027C_mature [endoplasmic reticulum]

4947. YGL027C_M8_GNG_G4_mature_GLER3_final demand
   YGL027C_mature [endoplasmic reticulum] -> YGL027C_folding [endoplasmic reticulum membrane]

4948. r_4241_fwd_complex_formation
   YGL027C_folding [endoplasmic reticulum membrane] -> r_4241_fwd_complex [cytoplasm]

4949. r_4241_rvs_complex_formation
   YGL027C_folding [endoplasmic reticulum membrane] -> r_4241_rvs_complex [cytoplasm]

4950. YGL038C Signal peptidase
   H2O [cytoplasm] + YGL038C_translocate_3 [cytoplasm] -> YGL038C [endoplasmic reticulum] + YGL038C_sp [endoplasmic reticulum]

4951. YGL038C_export sp to cytosol
   YGL038C_sp [endoplasmic reticulum] -> YGL038C_sp [cytoplasm]

4952. YGL038C M9 ERADM sec Sbh1p Sss1p Ssh1p Cdc48p Ubx2p Ufd1p Npl4p complex
   8 Ubiquitin_for_Transfer [cytoplasm] + YGL038C_M9_misf_G5 [endoplasmic reticulum] -> 8 Ubiquitin [cytoplasm] + YGL038C_M9_misf_G6 [cytoplasm]

4953. YGL038C M9 ERAD sec Dsk2p Rad23p Png1p Uba1p complex
   YGL038C_M9_misf_G6 [cytoplasm] -> 8 N-acetyl-alpha-D-glucosamine 1-phosphate [cytoplasm] + 28 D-mannose [endoplasmic reticulum] + YGL038C_misfolding [cytoplasm]

4954. YGL038C_M8_COPII_common_ERGLA_Sec12p_Sar1p_Sec23p_Sec24p_Erv29p COPII formation
   YGL038C_M8_COP_coated [endoplasmic reticulum] -> YGL038C_M8_COP_coated [cytoplasm]

4955. YGL038C_M8_COPII_common_ERGLA_Ypt1p_Uso1p_bug1p_Bet3p_Bet5p_Trs20p_Trs23p_Trs31p_Trs33p COPII fusion
   H2O [cytoplasm] + GTP [cytoplasm] + YGL038C_M8_COP_coated [cytoplasm] -> H+ [cytoplasm] + phosphate [cytoplasm] + GDP [cytoplasm] + YGL038C_M8 [Golgi]

4956. YGL038C M8 GNG G4 mature GLER COPI formation Arf1p Gea1p Gea2p Rer1p Erd2p Cop1p Sec26p Sec27p Sec21p Ret2p Sec28p Ret3p
   2 H2O [cytoplasm] + 2 GTP [cytoplasm] + YGL038C_M8_GNG_G4_mature [Golgi] -> 2 H+ [cytoplasm] + 2 phosphate [cytoplasm] + 2 GDP [cytoplasm] + YGL038C_M8_GNG_G4_mature_COPI_G1 [cytoplasm]

4957. YGL038C M8 GNG G4 mature GLER COPI uncoating and fission Rer1p Ret2p Cop1p Sec27p Sec21p Bet1p
   YGL038C_M8_GNG_G4_mature_COPI_G1 [cytoplasm] -> YGL038C_mature [endoplasmic reticulum]

4958. YGL038C_M8_GNG_G4_mature_GLER3_final demand
   YGL038C_mature [endoplasmic reticulum] -> YGL038C_folding [endoplasmic reticulum membrane]

4959. r_4242_fwd_complex_formation
   YGL038C_folding [endoplasmic reticulum membrane] -> r_4242_fwd_complex [cytoplasm]

4960. r_4242_rvs_complex_formation
   YGL038C_folding [endoplasmic reticulum membrane] -> r_4242_rvs_complex [cytoplasm]

4961. sec_Och1p_complex_formation
   YGL038C_folding [endoplasmic reticulum membrane] -> sec_Och1p_complex [Golgi]

4962. Importing YGL040C into n
   YGL040C_peptide [cytoplasm] -> YGL040C_peptide [nucleus]

4963. export YGL040C subunit from n
   YGL040C_subunit [nucleus] -> YGL040C_subunit [cytoplasm]

4964. YGL047W_Post_translation_PSTA_sec_BIP_NEFS_complex
   5 H2O [cytoplasm] + 5 ATP [cytoplasm] + YGL047W_translocate_3 [cytoplasm] -> 5 H+ [cytoplasm] + 5 phosphate [cytoplasm] + 5 ADP [cytoplasm] + YGL047W [endoplasmic reticulum]

4965. YGL047W_Survaliancecplx formation of misfoled protein_Yos9p_Hrd1p_Hrd3p
   8 Ubiquitin_for_Transfer [cytoplasm] + YGL047W_misf_G5 [endoplasmic reticulum] -> 8 Ubiquitin [cytoplasm] + YGL047W_misf_G6 [cytoplasm]

4966. YGL047W_COPII_common_ERGLA_Sec12p_Sar1p_Sec23p_Sec24p_Erv29p COPII formation
   YGL047W_COP_coated [endoplasmic reticulum] -> YGL047W_COP_coated [cytoplasm]

4967. YGL047W_COPII_common_ERGLA_Ypt1p_Uso1p_bug1p_Bet3p_Bet5p_Trs20p_Trs23p_Trs31p_Trs33p COPII fusion
   H2O [cytoplasm] + GTP [cytoplasm] + YGL047W_COP_coated [cytoplasm] -> H+ [cytoplasm] + phosphate [cytoplasm] + GDP [cytoplasm] + YGL047W [Golgi]

4968. YGL047W mature GLER COPI formation Arf1p Gea1p Gea2p Rer1p Erd2p Cop1p Sec26p Sec27p Sec21p Ret2p Sec28p Ret3p
   2 H2O [cytoplasm] + 2 GTP [cytoplasm] + YGL047W_mature [Golgi] -> 2 H+ [cytoplasm] + 2 phosphate [cytoplasm] + 2 GDP [cytoplasm] + YGL047W_mature_COPI_G1 [cytoplasm]

4969. YGL047W mature GLER COPI uncoating and fission Rer1p Ret2p Cop1p Sec27p Sec21p Bet1p
   YGL047W_mature_COPI_G1 [cytoplasm] -> YGL047W_mature [endoplasmic reticulum]

4970. YGL055W_Post_translation_PSTA_sec_BIP_NEFS_complex
   13 H2O [cytoplasm] + 13 ATP [cytoplasm] + YGL055W_translocate_3 [cytoplasm] -> 13 H+ [cytoplasm] + 13 phosphate [cytoplasm] + 13 ADP [cytoplasm] + YGL055W [endoplasmic reticulum]

4971. YGL055W_ERADM_sec_Sbh1p_Sss1p_Ssh1p_Cdc48p_Ubx2p_Ufd1p_Npl4p_complex
   8 Ubiquitin_for_Transfer [cytoplasm] + YGL055W_misf_G5 [endoplasmic reticulum] -> 8 Ubiquitin [cytoplasm] + YGL055W_misf_G6 [cytoplasm]

4972. YGL055W_COPII_common_ERGLA_Sec12p_Sar1p_Sec23p_Sec24p_Erv29p COPII formation
   YGL055W_COP_coated [endoplasmic reticulum] -> YGL055W_COP_coated [cytoplasm]

4973. YGL055W_COPII_common_ERGLA_Ypt1p_Uso1p_bug1p_Bet3p_Bet5p_Trs20p_Trs23p_Trs31p_Trs33p COPII fusion
   H2O [cytoplasm] + GTP [cytoplasm] + YGL055W_COP_coated [cytoplasm] -> H+ [cytoplasm] + phosphate [cytoplasm] + GDP [cytoplasm] + YGL055W [Golgi]

4974. YGL055W mature GLER COPI formation Arf1p Gea1p Gea2p Rer1p Erd2p Cop1p Sec26p Sec27p Sec21p Ret2p Sec28p Ret3p
   2 H2O [cytoplasm] + 2 GTP [cytoplasm] + YGL055W_mature [Golgi] -> 2 H+ [cytoplasm] + 2 phosphate [cytoplasm] + 2 GDP [cytoplasm] + YGL055W_mature_COPI_G1 [cytoplasm]

4975. YGL055W mature GLER COPI uncoating and fission Rer1p Ret2p Cop1p Sec27p Sec21p Bet1p
   YGL055W_mature_COPI_G1 [cytoplasm] -> YGL055W_mature [endoplasmic reticulum]

4976. YGL055W_mature_GLER3_final demand
   YGL055W_mature [endoplasmic reticulum] -> YGL055W_folding [endoplasmic reticulum membrane]

4977. r_2182_complex_formation
   YGL055W_folding [endoplasmic reticulum membrane] -> r_2182_complex [cytoplasm]

4978. r_2183_complex_formation
   YGL055W_folding [endoplasmic reticulum membrane] -> r_2183_complex [cytoplasm]

4979. Importing YGL063W into m
   YGL063W_peptide [cytoplasm] -> YGL063W_peptide [mitochondrion]

4980. export YGL063W subunit from m
   YGL063W_subunit [mitochondrion] -> YGL063W_subunit [cytoplasm]

4981. YGL065C_Post_translation_PSTA_sec_BIP_NEFS_complex
   13 H2O [cytoplasm] + 13 ATP [cytoplasm] + YGL065C_translocate_3 [cytoplasm] -> 13 H+ [cytoplasm] + 13 phosphate [cytoplasm] + 13 ADP [cytoplasm] + YGL065C [endoplasmic reticulum]

4982. YGL065C M9 ERADM sec Sbh1p Sss1p Ssh1p Cdc48p Ubx2p Ufd1p Npl4p complex
   8 Ubiquitin_for_Transfer [cytoplasm] + YGL065C_M9_misf_G5 [endoplasmic reticulum] -> 8 Ubiquitin [cytoplasm] + YGL065C_M9_misf_G6 [cytoplasm]

4983. YGL065C M9 ERAD sec Dsk2p Rad23p Png1p Uba1p complex
   YGL065C_M9_misf_G6 [cytoplasm] -> 8 N-acetyl-alpha-D-glucosamine 1-phosphate [cytoplasm] + 28 D-mannose [endoplasmic reticulum] + YGL065C_misfolding [cytoplasm]

4984. YGL065C_M8_COPII_common_ERGLA_Sec12p_Sar1p_Sec23p_Sec24p_Erv29p COPII formation
   YGL065C_M8_COP_coated [endoplasmic reticulum] -> YGL065C_M8_COP_coated [cytoplasm]

4985. YGL065C_M8_COPII_common_ERGLA_Ypt1p_Uso1p_bug1p_Bet3p_Bet5p_Trs20p_Trs23p_Trs31p_Trs33p COPII fusion
   H2O [cytoplasm] + GTP [cytoplasm] + YGL065C_M8_COP_coated [cytoplasm] -> H+ [cytoplasm] + phosphate [cytoplasm] + GDP [cytoplasm] + YGL065C_M8 [Golgi]

4986. YGL065C M8 GNG G4 mature GLER COPI formation Arf1p Gea1p Gea2p Rer1p Erd2p Cop1p Sec26p Sec27p Sec21p Ret2p Sec28p Ret3p
   2 H2O [cytoplasm] + 2 GTP [cytoplasm] + YGL065C_M8_GNG_G4_mature [Golgi] -> 2 H+ [cytoplasm] + 2 phosphate [cytoplasm] + 2 GDP [cytoplasm] + YGL065C_M8_GNG_G4_mature_COPI_G1 [cytoplasm]

4987. YGL065C M8 GNG G4 mature GLER COPI uncoating and fission Rer1p Ret2p Cop1p Sec27p Sec21p Bet1p
   YGL065C_M8_GNG_G4_mature_COPI_G1 [cytoplasm] -> YGL065C_mature [endoplasmic reticulum]

4988. YGL065C_M8_GNG_G4_mature_GLER3_final demand
   YGL065C_mature [endoplasmic reticulum] -> YGL065C_folding [endoplasmic reticulum membrane]

4989. r_4243_fwd_complex_formation
   YGL065C_folding [endoplasmic reticulum membrane] -> r_4243_fwd_complex [cytoplasm]

4990. r_4243_rvs_complex_formation
   YGL065C_folding [endoplasmic reticulum membrane] -> r_4243_rvs_complex [cytoplasm]

4991. r_4244_fwd_complex_formation
   YGL065C_folding [endoplasmic reticulum membrane] -> r_4244_fwd_complex [cytoplasm]

4992. r_4244_rvs_complex_formation
   YGL065C_folding [endoplasmic reticulum membrane] -> r_4244_rvs_complex [cytoplasm]

4993. r_4676_complex_formation
   YGL065C_folding [endoplasmic reticulum membrane] -> r_4676_complex [cytoplasm]

4994. r_4677_complex_formation
   YGL065C_folding [endoplasmic reticulum membrane] -> r_4677_complex [cytoplasm]

4995. YGL077C_Post_translation_PSTA_sec_BIP_NEFS_complex
   14 H2O [cytoplasm] + 14 ATP [cytoplasm] + YGL077C_translocate_3 [cytoplasm] -> 14 H+ [cytoplasm] + 14 phosphate [cytoplasm] + 14 ADP [cytoplasm] + YGL077C [endoplasmic reticulum]

4996. YGL077C_M9_Survaliancecplx formation of misfoled protein_Yos9p_Hrd1p_Hrd3p
   8 Ubiquitin_for_Transfer [cytoplasm] + YGL077C_M9_misf_G5 [endoplasmic reticulum] -> 8 Ubiquitin [cytoplasm] + YGL077C_M9_misf_G6 [cytoplasm]

4997. YGL077C M9 ERAD sec Dsk2p Rad23p Png1p Uba1p complex
   YGL077C_M9_misf_G6 [cytoplasm] -> 8 N-acetyl-alpha-D-glucosamine 1-phosphate [cytoplasm] + 28 D-mannose [endoplasmic reticulum] + YGL077C_misfolding [cytoplasm]

4998. YGL077C_M8_COPII_common_ERGLA_Sec12p_Sar1p_Sec23p_Sec24p_Erv29p COPII formation
   YGL077C_M8_COP_coated [endoplasmic reticulum] -> YGL077C_M8_COP_coated [cytoplasm]

4999. YGL077C_M8_COPII_common_ERGLA_Ypt1p_Uso1p_bug1p_Bet3p_Bet5p_Trs20p_Trs23p_Trs31p_Trs33p COPII fusion
   H2O [cytoplasm] + GTP [cytoplasm] + YGL077C_M8_COP_coated [cytoplasm] -> H+ [cytoplasm] + phosphate [cytoplasm] + GDP [cytoplasm] + YGL077C_M8 [Golgi]

5000. YGL077C M8 GNG G4 mature LDSV Arf1p Sec3p Sec5p Sec6p Sec8p Sec10p Sec15p Exo70p Exo84p Sec4p Chc1p Clc1p
   H2O [cytoplasm] + GTP [cytoplasm] + YGL077C_M8_GNG_G4_mature [Golgi] -> H+ [cytoplasm] + phosphate [cytoplasm] + GDP [cytoplasm] + YGL077C_folding [cell envelope]

5001. r_1125_complex_formation
   YGL077C_folding [cell envelope] -> r_1125_complex [cytoplasm]

5002. r_1149_fwd_complex_formation
   YGL077C_folding [cell envelope] -> r_1149_fwd_complex [cytoplasm]

5003. r_1149_rvs_complex_formation
   YGL077C_folding [cell envelope] -> r_1149_rvs_complex [cytoplasm]

5004. r_1684_1_fwd_complex_formation
   YGL077C_folding [cell envelope] -> r_1684_1_fwd_complex [cytoplasm]

5005. r_1684_1_rvs_complex_formation
   YGL077C_folding [cell envelope] -> r_1684_1_rvs_complex [cytoplasm]

5006. Importing YGL080W into m
   YGL080W_peptide [cytoplasm] -> YGL080W_peptide [mitochondrion]

5007. export YGL080W subunit from m
   YGL080W_subunit [mitochondrion] -> YGL080W_subunit [cytoplasm]

5008. YGL084C_Post_translation_PSTA_sec_BIP_NEFS_complex
   14 H2O [cytoplasm] + 14 ATP [cytoplasm] + YGL084C_translocate_3 [cytoplasm] -> 14 H+ [cytoplasm] + 14 phosphate [cytoplasm] + 14 ADP [cytoplasm] + YGL084C [endoplasmic reticulum]

5009. YGL084C_ERADM_sec_Sbh1p_Sss1p_Ssh1p_Cdc48p_Ubx2p_Ufd1p_Npl4p_complex
   8 Ubiquitin_for_Transfer [cytoplasm] + YGL084C_misf_G5 [endoplasmic reticulum] -> 8 Ubiquitin [cytoplasm] + YGL084C_misf_G6 [cytoplasm]

5010. YGL084C_COPII_common_ERGLA_Sec12p_Sar1p_Sec23p_Sec24p_Erv29p COPII formation
   YGL084C_COP_coated [endoplasmic reticulum] -> YGL084C_COP_coated [cytoplasm]

5011. YGL084C_COPII_common_ERGLA_Ypt1p_Uso1p_bug1p_Bet3p_Bet5p_Trs20p_Trs23p_Trs31p_Trs33p COPII fusion
   H2O [cytoplasm] + GTP [cytoplasm] + YGL084C_COP_coated [cytoplasm] -> H+ [cytoplasm] + phosphate [cytoplasm] + GDP [cytoplasm] + YGL084C [Golgi]

5012. YGL084C mature GLER COPI formation Arf1p Gea1p Gea2p Rer1p Erd2p Cop1p Sec26p Sec27p Sec21p Ret2p Sec28p Ret3p
   2 H2O [cytoplasm] + 2 GTP [cytoplasm] + YGL084C_mature [Golgi] -> 2 H+ [cytoplasm] + 2 phosphate [cytoplasm] + 2 GDP [cytoplasm] + YGL084C_mature_COPI_G1 [cytoplasm]

5013. YGL084C mature GLER COPI uncoating and fission Rer1p Ret2p Cop1p Sec27p Sec21p Bet1p
   YGL084C_mature_COPI_G1 [cytoplasm] -> YGL084C_mature [endoplasmic reticulum]

5014. YGL084C_mature_GLER3_final demand
   YGL084C_mature [endoplasmic reticulum] -> YGL084C_folding [endoplasmic reticulum membrane]

5015. r_1171_2_complex_formation
   YGL084C_folding [endoplasmic reticulum membrane] -> r_1171_2_complex [cytoplasm]

5016. Importing YGL104C into m
   YGL104C_peptide [cytoplasm] -> YGL104C_peptide [mitochondrion]

5017. export YGL104C subunit from m
   YGL104C_subunit [mitochondrion] -> YGL104C_subunit [cytoplasm]

5018. Importing YGL119W into m
   YGL119W_peptide [cytoplasm] -> YGL119W_peptide [mitochondrion]

5019. export YGL119W subunit from m
   YGL119W_subunit [mitochondrion] -> YGL119W_subunit [cytoplasm]

5020. Importing YGL125W into m
   YGL125W_peptide [cytoplasm] -> YGL125W_peptide [mitochondrion]

5021. export YGL125W subunit from m
   YGL125W_subunit [mitochondrion] -> YGL125W_subunit [cytoplasm]

5022. YGL142C Signal peptidase
   H2O [cytoplasm] + YGL142C_translocate_3 [cytoplasm] -> YGL142C [endoplasmic reticulum] + YGL142C_sp [endoplasmic reticulum]

5023. YGL142C_export sp to cytosol
   YGL142C_sp [endoplasmic reticulum] -> YGL142C_sp [cytoplasm]

5024. YGL142C_GPI_removes the acyl chain from the inositol_Bst1p
   YGL142C_GPI_G1 [endoplasmic reticulum] -> palmitate [endoplasmic reticulum membrane] + YGL142C_GPI_G2 [endoplasmic reticulum]

5025. YGL142C GPI G6 ERADM sec Sbh1p Sss1p Ssh1p Cdc48p Ubx2p Ufd1p Npl4p complex
   8 Ubiquitin_for_Transfer [cytoplasm] + YGL142C_GPI_G6_misf_G5 [endoplasmic reticulum] -> 8 Ubiquitin [cytoplasm] + YGL142C_GPI_G6_misf_G6 [cytoplasm]

5026. YGL142C_GPI_G6_COPII_GPI_ERGLB_Sec13p_Sec31p_Sec16p_Sed4p_Sec5p_Sec17p COPII formation
   YGL142C_GPI_G6_GPI_G1_COP [endoplasmic reticulum] -> YGL142C_GPI_G6_GPI_G2_COP [cytoplasm]

5027. YGL142C_GPI_G6_COPII_GPI_ERGLB_Ypt1p_Uso1p_bug1p_Bet3p_Bet5p_Trs20p_Trs23p_Trs31p_Trs33p COPII fusion
   H2O [cytoplasm] + GTP [cytoplasm] + YGL142C_GPI_G6_GPI_G2_COP [cytoplasm] -> H+ [cytoplasm] + phosphate [cytoplasm] + GDP [cytoplasm] + YGL142C_GPI_G6 [Golgi]

5028. YGL142C GPI G6 mature GLER COPI formation Arf1p Gea1p Gea2p Rer1p Erd2p Cop1p Sec26p Sec27p Sec21p Ret2p Sec28p Ret3p
   2 H2O [cytoplasm] + 2 GTP [cytoplasm] + YGL142C_GPI_G6_mature [Golgi] -> 2 H+ [cytoplasm] + 2 phosphate [cytoplasm] + 2 GDP [cytoplasm] + YGL142C_GPI_G6_mature_COPI_G1 [cytoplasm]

5029. YGL142C GPI G6 mature GLER COPI uncoating and fission Rer1p Ret2p Cop1p Sec27p Sec21p Bet1p
   YGL142C_GPI_G6_mature_COPI_G1 [cytoplasm] -> YGL142C_mature [endoplasmic reticulum]

5030. YGL142C_GPI_G6_mature_GLER3_final demand
   YGL142C_mature [endoplasmic reticulum] -> YGL142C_folding [endoplasmic reticulum membrane]

5031. r_0522_fwd_complex_formation
   YGL142C_folding [endoplasmic reticulum membrane] -> r_0522_fwd_complex [cytoplasm]

5032. r_0522_rvs_complex_formation
   YGL142C_folding [endoplasmic reticulum membrane] -> r_0522_rvs_complex [cytoplasm]

5033. r_4707_complex_formation
   YGL142C_folding [endoplasmic reticulum membrane] -> r_4707_complex [cytoplasm]

5034. YGL156W_Post_translation_PSTA_sec_BIP_NEFS_complex
   27 H2O [cytoplasm] + 27 ATP [cytoplasm] + YGL156W_translocate_3 [cytoplasm] -> 27 H+ [cytoplasm] + 27 phosphate [cytoplasm] + 27 ADP [cytoplasm] + YGL156W [endoplasmic reticulum]

5035. YGL156W_Survaliancecplx formation of misfoled protein_Yos9p_Hrd1p_Hrd3p
   8 Ubiquitin_for_Transfer [cytoplasm] + YGL156W_misf_G5 [endoplasmic reticulum] -> 8 Ubiquitin [cytoplasm] + YGL156W_misf_G6 [cytoplasm]

5036. YGL156W_COPII_common_ERGLA_Sec12p_Sar1p_Sec23p_Sec24p_Erv29p COPII formation
   YGL156W_COP_coated [endoplasmic reticulum] -> YGL156W_COP_coated [cytoplasm]

5037. YGL156W_COPII_common_ERGLA_Ypt1p_Uso1p_bug1p_Bet3p_Bet5p_Trs20p_Trs23p_Trs31p_Trs33p COPII fusion
   H2O [cytoplasm] + GTP [cytoplasm] + YGL156W_COP_coated [cytoplasm] -> H+ [cytoplasm] + phosphate [cytoplasm] + GDP [cytoplasm] + YGL156W [Golgi]

5038. YGL156W mature CPYI Gga1p Gga2p Arf1p Apl4p Apl2p Apm1p Aps1p Chc1p Clc1p Pep12p Vps45p Vps5p Swa2p
   4 H2O [cytoplasm] + 4 GTP [cytoplasm] + YGL156W_mature [Golgi] -> 4 H+ [cytoplasm] + 4 phosphate [cytoplasm] + 4 GDP [cytoplasm] + YGL156W_mature_CPY_G1 [vacuole]

5039. YGL156W mature CPYII Vps4p Vps27p Apl6p Aps3p Apm3p Apl5p Vam3p
   H2O [cytoplasm] + ATP [cytoplasm] + YGL156W_mature_CPY_G1 [vacuole] -> H+ [cytoplasm] + phosphate [cytoplasm] + ADP [cytoplasm] + YGL156W_folding [vacuole]

5040. r_4245_complex_formation
   4 YGL156W_folding [vacuole] -> r_4245_complex [cytoplasm]

5041. r_4246_complex_formation
   4 YGL156W_folding [vacuole] -> r_4246_complex [cytoplasm]

5042. YGL167C_Post_translation_PSTA_sec_BIP_NEFS_complex
   24 H2O [cytoplasm] + 24 ATP [cytoplasm] + YGL167C_translocate_3 [cytoplasm] -> 24 H+ [cytoplasm] + 24 phosphate [cytoplasm] + 24 ADP [cytoplasm] + YGL167C [endoplasmic reticulum]

5043. YGL167C_Survaliancecplx formation of misfoled protein_Yos9p_Hrd1p_Hrd3p
   8 Ubiquitin_for_Transfer [cytoplasm] + YGL167C_misf_G5 [endoplasmic reticulum] -> 8 Ubiquitin [cytoplasm] + YGL167C_misf_G6 [cytoplasm]

5044. YGL167C_COPII_common_ERGLA_Sec12p_Sar1p_Sec23p_Sec24p_Erv29p COPII formation
   YGL167C_COP_coated [endoplasmic reticulum] -> YGL167C_COP_coated [cytoplasm]

5045. YGL167C_COPII_common_ERGLA_Ypt1p_Uso1p_bug1p_Bet3p_Bet5p_Trs20p_Trs23p_Trs31p_Trs33p COPII fusion
   H2O [cytoplasm] + GTP [cytoplasm] + YGL167C_COP_coated [cytoplasm] -> H+ [cytoplasm] + phosphate [cytoplasm] + GDP [cytoplasm] + YGL167C [Golgi]

5046. YGL167C mature transportFromGolgiToOthercompartment
   YGL167C_mature [Golgi] -> YGL167C_folding [Golgi membrane]

5047. r_4238_complex_formation
   YGL167C_folding [Golgi membrane] -> r_4238_complex [cytoplasm]

5048. YGL186C_Post_translation_PSTA_sec_BIP_NEFS_complex
   15 H2O [cytoplasm] + 15 ATP [cytoplasm] + YGL186C_translocate_3 [cytoplasm] -> 15 H+ [cytoplasm] + 15 phosphate [cytoplasm] + 15 ADP [cytoplasm] + YGL186C [endoplasmic reticulum]

5049. YGL186C_Survaliancecplx formation of misfoled protein_Yos9p_Hrd1p_Hrd3p
   8 Ubiquitin_for_Transfer [cytoplasm] + YGL186C_misf_G5 [endoplasmic reticulum] -> 8 Ubiquitin [cytoplasm] + YGL186C_misf_G6 [cytoplasm]

5050. YGL186C_COPII_common_ERGLA_Sec12p_Sar1p_Sec23p_Sec24p_Erv29p COPII formation
   YGL186C_COP_coated [endoplasmic reticulum] -> YGL186C_COP_coated [cytoplasm]

5051. YGL186C_COPII_common_ERGLA_Ypt1p_Uso1p_bug1p_Bet3p_Bet5p_Trs20p_Trs23p_Trs31p_Trs33p COPII fusion
   H2O [cytoplasm] + GTP [cytoplasm] + YGL186C_COP_coated [cytoplasm] -> H+ [cytoplasm] + phosphate [cytoplasm] + GDP [cytoplasm] + YGL186C [Golgi]

5052. YGL186C mature LDSV Arf1p Sec3p Sec5p Sec6p Sec8p Sec10p Sec15p Exo70p Exo84p Sec4p Chc1p Clc1p
   H2O [cytoplasm] + GTP [cytoplasm] + YGL186C_mature [Golgi] -> H+ [cytoplasm] + phosphate [cytoplasm] + GDP [cytoplasm] + YGL186C_folding [cell envelope]

5053. r_1108_4_complex_formation
   YGL186C_folding [cell envelope] -> r_1108_4_complex [cytoplasm]

5054. r_1133_4_complex_formation
   YGL186C_folding [cell envelope] -> r_1133_4_complex [cytoplasm]

5055. r_1176_4_fwd_complex_formation
   YGL186C_folding [cell envelope] -> r_1176_4_fwd_complex [cytoplasm]

5056. r_1176_4_rvs_complex_formation
   YGL186C_folding [cell envelope] -> r_1176_4_rvs_complex [cytoplasm]

5057. r_1253_fwd_complex_formation
   YGL186C_folding [cell envelope] -> r_1253_fwd_complex [cytoplasm]

5058. r_1253_rvs_complex_formation
   YGL186C_folding [cell envelope] -> r_1253_rvs_complex [cytoplasm]

5059. Importing YGL187C into m
   YGL187C_peptide [cytoplasm] -> YGL187C_peptide [mitochondrion]

5060. export YGL187C subunit from m
   YGL187C_subunit [mitochondrion] -> YGL187C_subunit [cytoplasm]

5061. Importing YGL191W into m
   YGL191W_peptide [cytoplasm] -> YGL191W_peptide [mitochondrion]

5062. export YGL191W subunit from m
   YGL191W_subunit [mitochondrion] -> YGL191W_subunit [cytoplasm]

5063. Importing YGL205W into p
   YGL205W_peptide [cytoplasm] -> YGL205W_peptide [peroxisome]

5064. export YGL205W subunit from p
   YGL205W_subunit [peroxisome] -> YGL205W_subunit [cytoplasm]

5065. YGL225W_Post_translation_PSTA_sec_BIP_NEFS_complex
   8 H2O [cytoplasm] + 8 ATP [cytoplasm] + YGL225W_translocate_3 [cytoplasm] -> 8 H+ [cytoplasm] + 8 phosphate [cytoplasm] + 8 ADP [cytoplasm] + YGL225W [endoplasmic reticulum]

5066. YGL225W_M9_Survaliancecplx formation of misfoled protein_Yos9p_Hrd1p_Hrd3p
   8 Ubiquitin_for_Transfer [cytoplasm] + YGL225W_M9_misf_G5 [endoplasmic reticulum] -> 8 Ubiquitin [cytoplasm] + YGL225W_M9_misf_G6 [cytoplasm]

5067. YGL225W M9 ERAD sec Dsk2p Rad23p Png1p Uba1p complex
   YGL225W_M9_misf_G6 [cytoplasm] -> 8 N-acetyl-alpha-D-glucosamine 1-phosphate [cytoplasm] + 28 D-mannose [endoplasmic reticulum] + YGL225W_misfolding [cytoplasm]

5068. YGL225W_M8_COPII_common_ERGLA_Sec12p_Sar1p_Sec23p_Sec24p_Erv29p COPII formation
   YGL225W_M8_COP_coated [endoplasmic reticulum] -> YGL225W_M8_COP_coated [cytoplasm]

5069. YGL225W_M8_COPII_common_ERGLA_Ypt1p_Uso1p_bug1p_Bet3p_Bet5p_Trs20p_Trs23p_Trs31p_Trs33p COPII fusion
   H2O [cytoplasm] + GTP [cytoplasm] + YGL225W_M8_COP_coated [cytoplasm] -> H+ [cytoplasm] + phosphate [cytoplasm] + GDP [cytoplasm] + YGL225W_M8 [Golgi]

5070. YGL225W M8 GNG G4 mature transportFromGolgiToOthercompartment
   YGL225W_M8_GNG_G4_mature [Golgi] -> YGL225W_folding [Golgi membrane]

5071. r_1165_complex_formation
   2 YGL225W_folding [Golgi membrane] -> r_1165_complex [cytoplasm]

5072. r_1803_fwd_complex_formation
   2 YGL225W_folding [Golgi membrane] -> r_1803_fwd_complex [cytoplasm]

5073. r_1803_rvs_complex_formation
   2 YGL225W_folding [Golgi membrane] -> r_1803_rvs_complex [cytoplasm]

5074. Importing YGL253W into n
   YGL253W_peptide [cytoplasm] -> YGL253W_peptide [nucleus]

5075. export YGL253W subunit from n
   YGL253W_subunit [nucleus] -> YGL253W_subunit [cytoplasm]

5076. YGL255W_Post_translation_PSTA_sec_BIP_NEFS_complex
   9 H2O [cytoplasm] + 9 ATP [cytoplasm] + YGL255W_translocate_3 [cytoplasm] -> 9 H+ [cytoplasm] + 9 phosphate [cytoplasm] + 9 ADP [cytoplasm] + YGL255W [endoplasmic reticulum]

5077. YGL255W_Survaliancecplx formation of misfoled protein_Yos9p_Hrd1p_Hrd3p
   8 Ubiquitin_for_Transfer [cytoplasm] + YGL255W_misf_G5 [endoplasmic reticulum] -> 8 Ubiquitin [cytoplasm] + YGL255W_misf_G6 [cytoplasm]

5078. YGL255W_COPII_common_ERGLA_Sec12p_Sar1p_Sec23p_Sec24p_Erv29p COPII formation
   YGL255W_COP_coated [endoplasmic reticulum] -> YGL255W_COP_coated [cytoplasm]

5079. YGL255W_COPII_common_ERGLA_Ypt1p_Uso1p_bug1p_Bet3p_Bet5p_Trs20p_Trs23p_Trs31p_Trs33p COPII fusion
   H2O [cytoplasm] + GTP [cytoplasm] + YGL255W_COP_coated [cytoplasm] -> H+ [cytoplasm] + phosphate [cytoplasm] + GDP [cytoplasm] + YGL255W [Golgi]

5080. YGL255W mature LDSV Arf1p Sec3p Sec5p Sec6p Sec8p Sec10p Sec15p Exo70p Exo84p Sec4p Chc1p Clc1p
   H2O [cytoplasm] + GTP [cytoplasm] + YGL255W_mature [Golgi] -> H+ [cytoplasm] + phosphate [cytoplasm] + GDP [cytoplasm] + YGL255W_folding [cell envelope]

5081. r_4591_1_fwd_complex_formation
   YGL255W_folding [cell envelope] -> r_4591_1_fwd_complex [cytoplasm]

5082. r_4591_1_rvs_complex_formation
   YGL255W_folding [cell envelope] -> r_4591_1_rvs_complex [cytoplasm]

5083. Importing YGL256W into m
   YGL256W_peptide [cytoplasm] -> YGL256W_peptide [mitochondrion]

5084. export YGL256W subunit from m
   YGL256W_subunit [mitochondrion] -> YGL256W_subunit [cytoplasm]

5085. Importing YGR010W into n
   YGR010W_peptide [cytoplasm] -> YGR010W_peptide [nucleus]

5086. export YGR010W subunit from n
   YGR010W_subunit [nucleus] -> YGR010W_subunit [cytoplasm]

5087. Importing YGR012W into m
   YGR012W_peptide [cytoplasm] -> YGR012W_peptide [mitochondrion]

5088. export YGR012W subunit from m
   YGR012W_subunit [mitochondrion] -> YGR012W_subunit [cytoplasm]

5089. YGR020C_Post_translation_PSTA_sec_BIP_NEFS_complex
   3 H2O [cytoplasm] + 3 ATP [cytoplasm] + YGR020C_translocate_3 [cytoplasm] -> 3 H+ [cytoplasm] + 3 phosphate [cytoplasm] + 3 ADP [cytoplasm] + YGR020C [endoplasmic reticulum]